AGORA2 Streptococcus mitis SK321: Cholesterol metabolism
Organism: Streptococcus mitis SK321
4 reactions and 3 genes.

reaction | equation | compartment | EC | gene rule | PMID
Dimethylallyltranstransferase | Dimethylallyl diphosphate + Isopentenyl diphosphate -> Geranyl diphosphate + Diphosphate | cytosol | 2.5.1.1 | unknown gene and SMSK321_RS05900 and unknown genes | -
Geranyltranstransferase | Geranyl diphosphate + Isopentenyl diphosphate -> Farnesyl diphosphate + Diphosphate | cytosol | 2.5.1.10 | unknown genes and SMSK321_RS05900) or SMSK321_RS05900 | -
Farnesyltranstransferase (Trans, Trans, Cis-Geranylgeranyl Diphosphate-Generating) | Farnesyl diphosphate + Isopentenyl diphosphate -> Diphosphate + trans,trans,cis-Geranylgeranyl diphosphate | cytosol | 2.5.1.- | SMSK321_RS0102690 | -
Squalene epoxidase (nad[c]) | H+ + NADH + O2 + squalene -> (S)-2,3-epoxysqualene + H2O + NAD+ | cytosol | - | WP_000286410.1 | -